Cell wall biosynthesis in Streptococcus agalactiae GB00911
Subsystem of AGORA2 Streptococcus agalactiae GB00911, a genome-scale metabolic model of Streptococcus agalactiae GB00911, version 2.01. It holds 61 reactions and 36 genes.

1. R07384 (CDPEAS)
   CMP + 2 H+ + Plasmenylethanolamine <=> 1-Alkenyl-2-acylglycerol + CDP-ethanolamine(1-)  (cytosol)
   Genes: SAG0356_RS113460 or WP_000480019.1

2. CDP-glycerol polyglycerophosphate glycerophosphotransferase (CDPGLYCGPT)
   N-Acetyl-beta-D-mannosaminyl-1,4-N-acetyl-D- glucosaminyldiphosphoundecaprenol + 45 CDPglycerol <=> 45 CMP + 45 H+ + Prenol-45n teichoic acid  (cytosol)

3. D-alanine-polyphosphoribitol ligase (ALAPGPL)
   45 D-alanine + 45 ATP + Prenol-45n teichoic acid => 45 AMP + 45 H2O + 45 Diphosphate + Prenol-45n teichoic acid-alanine substituted  (cytosol)
   Genes: SAG0356_RS112150 and SAG0356_RS112165 and (dltC [WP_000351975.1] or SAG0356_RS112155) and SAG0356_RS112160

4. Teichoic acid D-alanine substituted export (TECAAE)
   Peptidoglycan polymer (n-1 subunits) + Prenol-45n teichoic acid-alanine substituted <=> glycerol teichoic acid (n=45), linked, D-ala substituted + Undecaprenyl phosphate  (cytosol)

5. UDP-N-acetylglucosamine:undecaprenylphosphate N-acetylglucosamine -1-phosphate transferase (ACGAMT), EC 2.7.8.33
   UDP-N-acetyl-alpha-D-glucosamine(2-) + Undecaprenyl phosphate => UMP + Undecaprenyl diphospho N-acetyl-glucosamine  (cytosol)
   Genes: SAG0356_RS118235

6. Minor teichoic acid synthesis (n=30) (TECA4S)
   H2O + 30 UDP-N-acetyl-D-galactosamine(2-) + 30 UDPglucose <=> minor teichoic acid (acetylgalactosamine glucose phosphate, n=30) + 30 UDP + 30 UMP  (cytosol)

7. phospho-N-acetylmuramoyl-pentapeptide-transferase (gamma-glutamate) (PAPPT2), EC 2.7.8.13
   UDP-N-acetylmuramoyl-L-alanyl-gamma-D-glutamyl-L-lysyl-D-alanyl-D-alanine + Undecaprenyl phosphate => Undecaprenyl-diphospho-N-acetylmuramoyl-L-alanyl-gamma-D-glutamyl-L-lysyl-D-alanyl-D-alanine + UMP  (cytosol)
   Genes: WP_000480019.1 or SAG0356_RS113460

8. UDP-N-acetylglucosamine-N-acetylmuramyl-(pentapeptide)pyrophosphoryl-undecaprenol N-acetylglucosamine transferase (UAGPT2), EC 2.4.1.227
   Undecaprenyl-diphospho-N-acetylmuramoyl-L-alanyl-gamma-D-glutamyl-L-lysyl-D-alanyl-D-alanine + UDP-N-acetyl-alpha-D-glucosamine(2-) => H+ + Undecaprenyl-diphospho-N-acetylmuramoyl-(N-acetylglucosamine)-L-alanyl-gamma-D-glutamyl-L-lysyl-D-alanyl-D-alanine + UDP  (cytosol)
   Genes: SAG0356_RS110890 or QOR44_RS02635 [WP_000516700.1]

9. glutamine synthetase (uaaGgla) (GLNSP2), EC 6.3.1.2
   ATP + Ammonium + Undecaprenyl-diphospho-N-acetylmuramoyl-(N-acetylglucosamine)-L-alanyl-gamma-D-glutamyl-L-lysyl-D-alanyl-D-alanine => ADP + H+ + phosphate + Undecaprenyl-diphospho-N-acetylmuramoyl-(N-acetylglucosamine)-L-alanyl-D-isoglutaminyl-L-lysyl-D-alanyl-D-alanine  (cytosol)
   Genes: SAG0356_RS112030

10. phospho-N-acetylmuramoyl-pentapeptide-transferase (meso-2,6-diaminopimelate) (PAPPT3), EC 2.7.8.13
   Undecaprenyl phosphate + UDP-N-acetylmuramoyl-L-alanyl-D-glutamyl-meso-2,6-diaminopimeloyl-D-alanyl-D-alanine => Undecaprenyl-diphospho-N-acetylmuramoyl-L-alanyl-D-glutamyl-meso-2,6-diaminopimeloyl-D-alanyl-D-alanine + UMP  (cytosol)
   Genes: WP_000480019.1 or SAG0356_RS113460

11. UDP-N-acetylglucosamine-N-acetylmuramyl-(pentapeptide)pyrophosphoryl-undecaprenol N-acetylglucosamine transferase (UAGPT3), EC 2.4.1.227
   UDP-N-acetyl-alpha-D-glucosamine(2-) + Undecaprenyl-diphospho-N-acetylmuramoyl-L-alanyl-D-glutamyl-meso-2,6-diaminopimeloyl-D-alanyl-D-alanine => H+ + Undecaprenyl-diphospho-N-acetylmuramoyl-(N-acetylglucosamine)-L-ala-D-glu-meso-2,6-diaminopimeloyl-D-ala-D-ala + UDP  (cytosol)
   Genes: QOR44_RS02635 [WP_000516700.1] or SAG0356_RS110890

12. glutamine synthetase (uaagmda) (GLNSP3), EC 6.3.1.2
   ATP + Ammonium + Undecaprenyl-diphospho-N-acetylmuramoyl-(N-acetylglucosamine)-L-ala-D-glu-meso-2,6-diaminopimeloyl-D-ala-D-ala => ADP + H+ + phosphate + Undecaprenyl-diphospho-N-acetylmuramoyl-(N-acetylglucosamine)-L-alanyl-D-glutaminyl-meso-2,6-diaminopimeloyl-D-alanyl-D-alanine  (cytosol)
   Genes: SAG0356_RS112030

13. Peptidoglycan subunit synthesis (PEPGLY)
   Peptidoglycan polymer (n-1 subunits) + H+ + Undecaprenyl-diphospho-N-acetylmuramoyl-(N-acetylglucosamine)-L-ala-D-glu-meso-2,6-diaminopimeloyl-D-ala-D-ala => Peptidoglycan polymer (n subunits) + CO2 + Undecaprenyl diphosphate  (cytosol)
   Genes: SAG0356_RS113235 or SAG0356_RS113510 or SAG0356_RS113900

14. undecaprenyl-diphosphatase (UDCPDP), EC 3.6.1.27
   H2O + Undecaprenyl diphosphate => H+ + phosphate + Undecaprenyl phosphate  (cytosol)
   Genes: WP_000905327.1 or SAG0356_RS118245

15. Teichoic acid glucose substituted export (TECAGE)
   Peptidoglycan polymer (n-1 subunits) + Prenol-45n teichoic acid-glucose substituted <=> glycerol teichoic acid (n=45), linked, glucose substituted + Undecaprenyl phosphate  (cytosol)

16. Teichoic acid unsubstituted export (TECAUE)
   Peptidoglycan polymer (n-1 subunits) + Prenol-45n teichoic acid <=> glycerol teichoic acid (n=45), linked, unsubstituted + Undecaprenyl phosphate  (cytosol)

17. Polyglycerol-phosphate alpha-glucosyltransferase (PGPGT)
   Prenol-45n teichoic acid + 45 UDPglucose <=> 45 H+ + Prenol-45n teichoic acid-glucose substituted + 45 UDP  (cytosol)

18. Ethanolamine ammonia-lyase (ETHAAL), EC 4.3.1.7
   Ethanolamine => Acetaldehyde + Ammonium  (cytosol)
   Genes: SAG0356_RS114145 or WP_000893937.1

19. glucosamine-1-phosphate N-acetyltransferase (G1PACT), EC 2.3.1.157
   Acetyl-CoA + D-Glucosamine 1-phosphate => N-Acetyl-D-glucosamine 1-phosphate + CoA + H+  (cytosol)
   Genes: 1154947.3.583_5_4.peg

20. glutamine synthetase (uaaAgld) (GLNSP1), EC 6.3.1.2
   ATP + Ammonium + Undecaprenyl-diphospho-N-acetylmuramoyl-(N-acetylglucosamine)-L-alanyl-D-glutamyl-L-lysyl-D-alanyl-D-alanine => ADP + H+ + phosphate + Undecaprenyl-diphospho-N-acetylmuramoyl-(N-acetylglucosamine)-L-alanyl-D-glutaminyl-L-lysyl-D-alanyl-D-alanine  (cytosol)
   Genes: SAG0356_RS112030

21. Hexadecanoyl(palmitoyl)-glycerol-3-phosphate O-acyltransferase (HDG3PACT)
   Glycerol 3-phosphate + fa6coa,Iso-C16:0 CoA Isohexadecanoyl-CoA <=> 1-hexadecanoyl-sn-glycerol 3-phosphate + CoA  (cytosol)
   Genes: WP_001021319.1 or (SAG0356_RS114015 and SAG0356_RS115815)

22. isoheptadecanoyl-UDP-glucosyltransferase (monoglucosyl) (IHDUDPMG)
   1,2-Diisoheptadecanoyl-sn-glycerol + UDPglucose <=> H+ + Monoglucosyl-1,2 diisoheptadecanoylglycerol + UDP  (cytosol)

23. isoheptadecanoyl-UDP-glucosyltransferase (diglucosyl) (IHDUDPG)
   Monoglucosyl-1,2 diisoheptadecanoylglycerol + UDPglucose <=> Diglucosyl-1,2 diisoheptadecanoylglycerol + H+ + UDP  (cytosol)

24. isoheptadecanoyl-lipoteichoic acid synthesis (n=24), linked, unsubstituted (TECA1SI17), EC 2.7.8.12
   24 CDPglycerol + Diglucosyl-1,2 diisoheptadecanoylglycerol <=> 24 CMP + 24 H+ + Isoheptadecanoyllipoteichoic acid (n=24), linked, unsubstituted  (cytosol)

25. Isoheptadecanoyl-lipoteichoic acid synthesis n=24 linked glucose substituted (TECA2SI17)
   Isoheptadecanoyllipoteichoic acid (n=24), linked, unsubstituted + 24 UDPglucose <=> 24 H+ + Isoheptadecanoyllipoteichoic acid (n=24), linked, glucose substituted + 24 UDP  (cytosol)

26. Isoheptadecanoyl-lipoteichoic acid synthesis n=24 unlinked D-alanine substituted (TECA3SI17)
   24 D-alanine + 24 ATP + Isoheptadecanoyllipoteichoic acid (n=24), linked, unsubstituted => 24 AMP + 24 H2O + Isoheptadecanoyllipoteichoic acid (n=24), linked, D-alanine substituted + 24 Diphosphate  (cytosol)
   Genes: SAG0356_RS112150

27. isoheptadecanoyl-lipoteichoic acid synthesis (n=24), linked, N-acetylglucosamine substituted (TECA5SI17), EC 2.7.8.-
   Isoheptadecanoyllipoteichoic acid (n=24), linked, unsubstituted + 24 UDP-N-acetyl-alpha-D-glucosamine(2-) <=> 24 H+ + Isoheptadecanoyllipoteichoic acid (n=24), linked, N-acetyl-D-glucosamine + 24 UDP  (cytosol)
   Genes: SAG0356_RS118235

28. phosphoglucosamine mutase (PGAMT), EC 5.4.2.10
   D-Glucosamine 1-phosphate <=> D-Glucosamine 6-phosphate  (cytosol)
   Genes: 1154947.3.1158_3.peg

29. Stearoyl-glycerol-3-phosphate O-acyltransferase (SGAT)
   Glycerol 3-phosphate + Stearoyl-CoA (n-C18:0CoA) => 1-octadecanoyl-sn-glycerol 3-phosphate + CoA  (cytosol)
   Genes: WP_001021319.1 or (SAG0356_RS114015 and SAG0356_RS115815)

30. Stearoyl-UDP-glucosyltransferase monoglucosyl (SUDPMGT)
   1,2-Diacyl-sn-glycerol (dioctadecanoyl, n-C18:0) + UDPglucose => H+ + Monoglucosyl-1,2 distearoylglycerol + UDP  (cytosol)

31. Stearoyl-UDP-glucosyltransferase diglucosyl (SUDPDGT)
   Monoglucosyl-1,2 distearoylglycerol + UDPglucose => Diglucosyl-1,2 distearoylglycerol + H+ + UDP  (cytosol)

32. stearoyl-lipoteichoic acid synthesis (n=24), linked, unsubstituted (TECA1S180), EC 2.7.8.12
   24 CDPglycerol + Diglucosyl-1,2 distearoylglycerol <=> 24 CMP + 24 H+ + Stearoyllipoteichoic acid (n=24), linked, unsubstituted  (cytosol)

33. Stearoyl-lipoteichoic acsd synthesis n=24 linked glucose substituted (TECA2S180)
   Stearoyllipoteichoic acid (n=24), linked, unsubstituted + 24 UDPglucose <=> 24 H+ + Stearoyllipoteichoic acid (n=24), linked, glucose substituted + 24 UDP  (cytosol)

34. Stearoyl-lipoteichoic acid synthesis n=24 unlinked D-alanine substituted (TECA3S180)
   24 D-alanine + 24 ATP + Stearoyllipoteichoic acid (n=24), linked, unsubstituted => 24 AMP + 24 H2O + 24 Diphosphate + Stearoyllipoteichoic acid (n=24), linked, D-alanine substituted  (cytosol)
   Genes: SAG0356_RS112150

35. stearoyl-lipoteichoic acid synthesis (n=24), linked, N-acetylglucosamine substituted (TECA5S180), EC 2.7.8.-
   Stearoyllipoteichoic acid (n=24), linked, unsubstituted + 24 UDP-N-acetyl-alpha-D-glucosamine(2-) <=> 24 H+ + Stearoyllipoteichoic acid (n=24), linked, N-acetyl-D-glucosamine + 24 UDP  (cytosol)
   Genes: SAG0356_RS118235

36. Tetradecanoyl-CoA(myristoyl)-glycerol-3-phosphate O-acyltransferase (TDG3PACT)
   Glycerol 3-phosphate + Tetradecanoyl-CoA (n-C14:0CoA) <=> 1-tetradecanoyl-sn-glycerol 3-phosphate + CoA  (cytosol)
   Genes: WP_001021319.1 or (SAG0356_RS115815 and SAG0356_RS114015)

37. DTDP-4-Dehydrorhamnose 3, 5-Epimerase (TDPDRE), EC 5.1.3.13
   dTDP-4-dehydro-6-deoxy-alpha-D-glucose(2-) => dTDP-4-dehydro-6-deoxy-L-mannose(2-)  (cytosol)
   Genes: WP_000139163.1 or SAG0356_RS114650

38. anteisoheptadecanoyl-lipoteichoic acid synthesis (n=24), linked, unsubstituted (TECA1SAI17), EC 2.7.8.12
   24 CDPglycerol + Diglucosyl-1,2 dianteisoheptadecanoylglycerol <=> Anteisoheptadecanoyllipoteichoic acid (n=24), linked, unsubstituted + 24 CMP + 24 H+  (cytosol)

39. Anteisoheptadecanoyl-lipoteichoic acid synthesis n=24 linked glucose substituted (TECA2SAI17)
   Anteisoheptadecanoyllipoteichoic acid (n=24), linked, unsubstituted + 24 UDPglucose <=> Anteisoheptadecanoyllipoteichoic acid (n=24), linked, glucose substituted + 24 H+ + 24 UDP  (cytosol)

40. Anteisoheptadecanoyl-lipoteichoic acid synthesis n=24 unlinked D-alanine substituted (TECA3SAI17)
   Anteisoheptadecanoyllipoteichoic acid (n=24), linked, unsubstituted + 24 D-alanine + 24 ATP => Anteisoheptadecanoyllipoteichoic acid (n=24), linked, D-alanine substituted + 24 AMP + 24 H2O + 24 Diphosphate  (cytosol)
   Genes: SAG0356_RS112150

41. anteisoheptadecanoyl-lipoteichoic acid synthesis (n=24), linked, N-acetylglucosamine substituted (TECA5SAI17), EC 2.7.8.-
   Anteisoheptadecanoyllipoteichoic acid (n=24), linked, unsubstituted + 24 UDP-N-acetyl-alpha-D-glucosamine(2-) <=> Anteisoheptadecanoyllipoteichoic acid (n=24), linked, N-acetyl-D-glucosamine + 24 H+ + 24 UDP  (cytosol)
   Genes: SAG0356_RS118235

42. Myristoyl-lipoteichoic acid synthesis n=24 unlinked D-alanine substituted (TECA3S140)
   24 D-alanine + 24 ATP + Myristoyllipoteichoic acid (n=24), linked, unsubstituted => 24 AMP + 24 H2O + Myristoyllipoteichoic acid (n=24), linked, D-alanine substituted + 24 Diphosphate  (cytosol)
   Genes: SAG0356_RS112150

43. Palmitoyl-lipoteichoic acid synthesis n=24 unlinked D-alanine substituted (TECA3S160)
   24 D-alanine + 24 ATP + Palmitoyllipoteichoic acid (n=24), linked, unsubstituted => 24 AMP + 24 H2O + Palmitoyllipoteichoic acid (n=24), linked, D-alanine substituted + 24 Diphosphate  (cytosol)
   Genes: SAG0356_RS112150

44. Anteisopentadecanoyl-lipoteichoic acid synthesis n=24 unlinked D-alanine substituted (TECA3SAI15)
   Anteisopentadecanoyllipoteichoic acid (n=24), linked, unsubstituted + 24 D-alanine + 24 ATP => Anteisopentadecanoyllipoteichoic acid (n=24), linked, D-alanine substituted + 24 AMP + 24 H2O + 24 Diphosphate  (cytosol)
   Genes: SAG0356_RS112150

45. Isotetradecanoyl-lipoteichoic acid synthesis n=24 unlinked D-alanine substituted (TECA3SI14)
   24 D-alanine + 24 ATP + Isotetradecanoyllipoteichoic acid (n=24), linked, unsubstituted => 24 AMP + 24 H2O + Isotetradecanoyllipoteichoic acid (n=24), linked, D-alanine substituted + 24 Diphosphate  (cytosol)
   Genes: SAG0356_RS112150

46. Isopentadecanoyl-lipoteichoic acid synthesis n=24 unlinked D-alanine substituted (TECA3SI15)
   24 D-alanine + 24 ATP + Isopentadecanoyllipoteichoic acid (n=24), linked, unsubstituted => 24 AMP + 24 H2O + Isopentadecanoyllipoteichoic acid (n=24), linked, D-alanine substituted + 24 Diphosphate  (cytosol)
   Genes: SAG0356_RS112150

47. Isohexadecanoyl-lipoteichoic acid synthesis n=24 unlinked D-alanine substituted (TECA3SI16)
   24 D-alanine + 24 ATP + Isohexadecanoyllipoteichoic acid (n=24), linked, unsubstituted => 24 AMP + 24 H2O + Isohexadecanoyllipoteichoic acid (n=24), linked, D-alanine substituted + 24 Diphosphate  (cytosol)
   Genes: SAG0356_RS112150

48. myristoyl-lipoteichoic acid synthesis (n=24), linked, N-acetylglucosamine substituted (TECA5S140), EC 2.7.8.-
   Myristoyllipoteichoic acid (n=24), linked, unsubstituted + 24 UDP-N-acetyl-alpha-D-glucosamine(2-) <=> 24 H+ + Myristoyllipoteichoic acid (n=24), linked, N-acetyl-D-glucosamine + 24 UDP  (cytosol)
   Genes: SAG0356_RS118235

49. palmitoyl-lipoteichoic acid synthesis (n=24), linked, N-acetylglucosamine substituted (TECA5S160), EC 2.7.8.-
   Palmitoyllipoteichoic acid (n=24), linked, unsubstituted + 24 UDP-N-acetyl-alpha-D-glucosamine(2-) <=> 24 H+ + Palmitoyllipoteichoic acid (n=24), linked, N-acetyl-D-glucosamine + 24 UDP  (cytosol)
   Genes: SAG0356_RS118235

50. anteisopentadecanoyl-lipoteichoic acid synthesis (n=24), linked, N-acetylglucosamine substituted (TECA5SAI15), EC 2.7.8.-
   Anteisopentadecanoyllipoteichoic acid (n=24), linked, unsubstituted + 24 UDP-N-acetyl-alpha-D-glucosamine(2-) <=> Anteisopentadecanoyllipoteichoic acid (n=24), linked, N-acetyl-D-glucosamine + 24 H+ + 24 UDP  (cytosol)
   Genes: SAG0356_RS118235

51. isotetradecanoyl-lipoteichoic acid synthesis (n=24), linked, N-acetylglucosamine substituted (TECA5SI14), EC 2.7.8.-
   Isotetradecanoyllipoteichoic acid (n=24), linked, unsubstituted + 24 UDP-N-acetyl-alpha-D-glucosamine(2-) <=> 24 H+ + Isotetradecanoyllipoteichoic acid (n=24), linked, N-acetyl-D-glucosamine + 24 UDP  (cytosol)
   Genes: SAG0356_RS118235

52. isopentadecanoyl-lipoteichoic acid synthesis (n=24), linked, N-acetylglucosamine substituted (TECA5SI15), EC 2.7.8.-
   Isopentadecanoyllipoteichoic acid (n=24), linked, unsubstituted + 24 UDP-N-acetyl-alpha-D-glucosamine(2-) <=> 24 H+ + Isopentadecanoyllipoteichoic acid (n=24), linked, N-acetyl-D-glucosamine + 24 UDP  (cytosol)
   Genes: SAG0356_RS118235

53. isohexadecanoyl-lipoteichoic acid synthesis (n=24), linked, N-acetylglucosamine substituted (TECA5SI16), EC 2.7.8.-
   Isohexadecanoyllipoteichoic acid (n=24), linked, unsubstituted + 24 UDP-N-acetyl-alpha-D-glucosamine(2-) <=> 24 H+ + Isohexadecanoyllipoteichoic acid (n=24), linked, N-acetyl-D-glucosamine + 24 UDP  (cytosol)
   Genes: SAG0356_RS118235

54. UDP-N-acetylenolpyruvoylglucosamine reductase (UAPGR), EC 1.1.1.158
   H+ + NADPH + UDP-N-acetyl-3-O-(1-carboxyvinyl)-D-glucosamine => NADP+ + UDP-N-acetylmuramate  (cytosol)
   Genes: murB [WP_000598027.1] or SAG0356_RS115605

55. UDP-N-acetylmuramoyl-L-alanine synthetase (UAMAS), EC 6.3.2.8
   L-alanine + ATP + UDP-N-acetylmuramate => ADP + H+ + phosphate + UDP-N-acetylmuramoyl-L-alanine  (cytosol)
   Genes: SAG0356_RS117225

56. UDP-N-acetylmuramoyl-L-alanyl-D-glutamate synthetase (UAMAGS), EC 6.3.2.9
   ATP + D-Glutamate + UDP-N-acetylmuramoyl-L-alanine => ADP + H+ + phosphate + UDP-N-acetylmuramoyl-L-alanyl-D-glutamate  (cytosol)
   Genes: WP_000849676.1 or SAG0356_RS110885

57. UDP-N-acetylmuramoyl-L-alanyl-D-glutamate:L-lysine ligase (AMAGLL)
   ATP + L-lysine + UDP-N-acetylmuramoyl-L-alanyl-D-glutamate <=> ADP + H+ + phosphate + UDP-N-acetylmuramoyl-L-alanyl-alpha-D-glutamyl-L-lysine  (cytosol)
   Genes: SAG0356_RS118135 or WP_000412417.1

58. UDP-N-acetylmuramoyl-L-alanyl-D-glutamyl-meso-2,6-diaminopimelate synthetase (UAAGDS), EC 6.3.2.13
   meso-2,6-Diaminoheptanedioate + ATP + UDP-N-acetylmuramoyl-L-alanyl-D-glutamate => ADP + H+ + phosphate + UDP-N-acetylmuramoyl-L-alanyl-D-gamma-glutamyl-meso-2,6-diaminopimelate  (cytosol)
   Genes: WP_000628277.1

59. UDP-N-acetylmuramoyl-L-alanyl-D-glutamyl-meso-2,6-diaminopimeloyl-D-alanyl-D-alanine synthetase (UGMDDS), EC 6.3.2.15
   D-Alanyl-D-alanine + ATP + UDP-N-acetylmuramoyl-L-alanyl-D-gamma-glutamyl-meso-2,6-diaminopimelate => ADP + H+ + phosphate + UDP-N-acetylmuramoyl-L-alanyl-D-glutamyl-meso-2,6-diaminopimeloyl-D-alanyl-D-alanine  (cytosol)

60. Undecaprenyl diphosphate synthase (UDCPDPS), EC 2.5.1.31
   Farnesyl diphosphate + 8 Isopentenyl diphosphate => 8 Diphosphate + Undecaprenyl diphosphate  (cytosol)
   Genes: SAG0356_RS112535

61. URFGTT, EC 2.1.1.-
   2-Octaprenyl-6-methoxy-1,4-benzoquinone + S-Adenosyl-L-methionine => 2-Octaprenyl-3-methyl-6-methoxy-1,4-benzoquinone + S-Adenosyl-L-homocysteine + H+  (cytosol)
   Genes: 1154947.3.2007_13.peg or 1154947.3.2009_13.peg

Genes: SAG0356_RS118235, SAG0356_RS112150, SAG0356_RS112165, dltC, SAG0356_RS112155, SAG0356_RS112160, SAG0356_RS118135, WP_000412417.1, SAG0356_RS113460, WP_000480019.1, SAG0356_RS114145, WP_000893937.1, 1154947.3.583_5_4.peg, SAG0356_RS112030, WP_001021319.1, SAG0356_RS114015, SAG0356_RS115815, SAG0356_RS113235, SAG0356_RS113510, SAG0356_RS113900, 1154947.3.1158_3.peg, WP_000139163.1, SAG0356_RS114650, WP_000628277.1, SAG0356_RS110890, QOR44_RS02635, WP_000849676.1, SAG0356_RS110885, SAG0356_RS117225, murB, SAG0356_RS115605, WP_000905327.1, SAG0356_RS118245, SAG0356_RS112535, 1154947.3.2007_13.peg, 1154947.3.2009_13.peg